Purine metabolism in Piscirickettsia salmonis LF-89 = ATCC VR-1361
Subsystem of KBase model GCF_000300295.3, a genome-scale metabolic model of Piscirickettsia salmonis LF-89 = ATCC VR-1361. It holds 43 reactions and 27 genes.
The model file names no subsystems; reactions are grouped by the subsystem or pathway that their identifiers have in BiGG, VMH, KEGG or MetaCyc, so a group may be only a fragment of its pathway.

reaction | equation | compartment | EC | gene rule | PMID
inosine:phosphate alpha-D-ribosyltransferase | Phosphate + Inosine <=> HYXN + Ribose 1-phosphate | cytosol | 2.4.2.1, 2.4.2.15 | PSLF89_RS12510 | -
IMP:diphosphate phospho-D-ribosyltransferase | PRPP + HYXN => PPi + H+ + IMP | cytosol | 2.4.2.8 | PSLF89_RS07405 | -
IMP:L-aspartate ligase (GDP-forming) | GTP + L-Aspartate + IMP => Phosphate + GDP + 2 H+ + Adenylosuccinate | cytosol | 6.3.4.4 | PSLF89_RS06850 | -
N6-(1,2-dicarboxyethyl)AMP AMP-lyase (fumarate-forming) | Adenylosuccinate <=> AMP + Fumarate | cytosol | 4.3.2.2 | PSLF89_RS12890 | -
1-(5'-Phosphoribosyl)-5-amino-4-(N-succinocarboxamide)-imidazole AMP-lyase | SAICAR <=> H+ + Fumarate + AICAR | cytosol | 4.3.2.2 | PSLF89_RS12890 | -
10-Formyltetrahydrofolate:5'-phosphoribosyl-5-amino-4-imidazolecarboxamide formyltransferase | 10-Formyltetrahydrofolate + AICAR <=> Tetrahydrofolate + FAICAR | cytosol | 2.1.2.3 | PSLF89_RS01105 | -
10-Formyltetrahydrofolate:5'-phosphoribosylglycinamide formyltransferase | 10-Formyltetrahydrofolate + GAR <=> H+ + Tetrahydrofolate + N-Formyl-GAR | cytosol | 2.1.2.2 | PSLF89_RS11370 | -
5'-Phosphoribosylformylglycinamide:L-glutamine amido-ligase (ADP-forming) | H2O + ATP + L-Glutamine + N-Formyl-GAR => ADP + Phosphate + L-Glutamate + H+ + 5'-Phosphoribosylformylglycinamidine | cytosol | 6.3.5.3 | PSLF89_RS03880 | -
2-(Formamido)-N1-(5-phosphoribosyl)acetamidine cyclo-ligase (ADP-forming) | ATP + 5'-Phosphoribosylformylglycinamidine <=> ADP + Phosphate + H+ + AIR | cytosol | 6.3.3.1 | PSLF89_RS11375 | -
IMP 1,2-hydrolase (decyclizing) | H2O + IMP <=> FAICAR | cytosol | 2.1.2.3, 3.5.4.10 | PSLF89_RS01105 | -
IMP:NAD+ oxidoreductase | H2O + NAD + IMP <=> NADH + H+ + XMP | cytosol | 1.1.1.205 | PSLF89_RS03865 | -
Xanthosine-5'-phosphate:L-glutamine amido-ligase (AMP-forming) | H2O + ATP + L-Glutamine + XMP => PPi + AMP + L-Glutamate + 3 H+ + GMP | cytosol | 6.3.5.2 | PSLF89_RS03870 | -
ATP:guanosine 5'-phosphotransferase | ATP + Guanosine <=> ADP + H+ + GMP | cytosol | 2.7.1.73 | PSLF89_RS03035 | -
ATP:GMP phosphotransferase | ATP + H+ + GMP <=> ADP + GDP | cytosol | 2.7.4.8 | PSLF89_RS10810 | -
ATP:inosine 5'-phosphotransferase | ATP + Inosine <=> ADP + H+ + IMP | cytosol | 2.7.1.73 | PSLF89_RS03035 | -
Deoxyinosine:orthophosphate ribosyltransferase | Phosphate + Deoxyinosine <=> HYXN + deoxyribose-1-phosphate | cytosol | 2.4.2.1, 2.4.2.4 | PSLF89_RS12510 | -
Deoxyadenosine:orthophosphate ribosyltransferase | Phosphate + Deoxyadenosine <=> Adenine + deoxyribose-1-phosphate | cytosol | 2.4.2.1 | PSLF89_RS12510 | -
AMP:diphosphate phospho-D-ribosyltransferase | PRPP + Adenine => PPi + AMP + H+ | cytosol | 2.4.2.7, 2.4.2.8 | PSLF89_RS02135 | -
Adenosine:phosphate alpha-D-ribosyltransferase | Phosphate + Adenosine <=> Adenine + Ribose 1-phosphate | cytosol | 2.4.2.1 | PSLF89_RS12510 | -
guanosine:phosphate alpha-D-ribosyltransferase | Phosphate + Guanosine <=> Guanine + Ribose 1-phosphate | cytosol | 2.4.2.1, 2.4.2.15 | PSLF89_RS12510 | -
GMP:diphosphate 5-phospho-alpha-D-ribosyltransferase | PRPP + Guanine => PPi + H+ + GMP | cytosol | 2.4.2.22, 2.4.2.7, 2.4.2.8 | PSLF89_RS07405 | -
Deoxyguanosine:orthophosphate ribosyltransferase | Phosphate + Deoxyguanosine <=> Guanine + deoxyribose-1-phosphate | cytosol | 2.4.2.1, 2.4.2.4 | PSLF89_RS12510 | -
Xanthosine:orthophosphate ribosyltransferase | Phosphate + Xanthosine <=> XAN + Ribose 1-phosphate | cytosol | 2.4.2.-, 2.4.2.1 | PSLF89_RS12510 | -
XMP:pyrophosphate phosphoribosyltransferase | PRPP + XAN => PPi + H+ + XMP | cytosol | 2.4.2.22, 2.4.2.8 | PSLF89_RS07405 | -
guanosine-3',5'-bis(diphosphate) 3'-diphosphohydrolase | H2O + Guanosine 3',5'-bis(diphosphate) => PPi + GDP | cytosol | 3.1.7.2 | PSLF89_RS10820 | -
ATP:AMP phosphotransferase | ATP + AMP + H+ <=> 2 ADP | cytosol | 2.7.4.3 | PSLF89_RS04965 | -
1-(5-Phospho-D-ribosyl)-5-amino-4-imidazolecarboxylate carboxy-lyase | H+ + 5'-Phosphoribosyl-4-carboxy-5-aminoimidazole => CO2 + AIR | cytosol | 4.1.1.21 | (PSLF89_RS00375 and PSLF89_RS00370) or PSLF89_RS00375 or PSLF89_RS00370 | -
rxn04457 | 5-Hydroxy-2-oxo-4-ureido-2,5-dihydro-1H-imidazole-5-carboxylate => CO2 + (R)-Allantoin | cytosol | - | - | -
5-phosphoribosylamine:diphosphate phospho-alpha-D-ribosyltransferase (glutamate-amidating) | H2O + L-Glutamine + PRPP => PPi + L-Glutamate + H+ + 5-Phosphoribosylamine | cytosol | 2.4.2.14 | PSLF89_RS06730 | -
5-Phospho-D-ribosylamine:glycine ligase (ADP-forming) | ATP + Glycine + 5-Phosphoribosylamine => ADP + Phosphate + H+ + GAR | cytosol | 6.3.4.13 | PSLF89_RS01110 | -
ATP:GDP phosphotransferase | ATP + GDP <=> ADP + GTP | cytosol | 2.7.4.6 | PSLF89_RS05055 | -
P1,P4-bis(5'-adenosyl)-tetraphosphate nucleotidebisphosphohydrolase | H2O + AppppA => 2 ADP | cytosol | 3.6.1.41 | PSLF89_RS12160 | -
ATP:(d)GMP phosphotransferase | ATP + H+ + dGMP <=> ADP + dGDP | cytosol | 2.7.4.12, 2.7.4.8 | PSLF89_RS10810 | -
ATP:dGDP phosphotransferase | ATP + dGDP <=> ADP + dGTP | cytosol | 2.7.4.6 | PSLF89_RS05055 | -
1-(5-Phosphoribosyl)-5-amino-4-carboxyimidazole:L-aspartate ligase (ADP-forming) | ATP + L-Aspartate + 5'-Phosphoribosyl-4-carboxy-5-aminoimidazole => ADP + Phosphate + H+ + SAICAR | cytosol | 6.3.2.6 | PSLF89_RS06340 | -
ATP:IDP phosphotransferase | ATP + IDP <=> ADP + ITP | cytosol | 2.7.4.6 | PSLF89_RS05055 | -
ADPribose ribophosphohydrolase | H2O + ADPribose => AMP + 2 H+ + ribose-5-phosphate | cytosol | 3.6.1.-, 3.6.1.13, 3.6.1.21 | PSLF89_RS04385 | -
2'-Deoxyadenosine 5'-diphosphate:oxidized-thioredoxin 2'-oxidoreductase | ADP + trdrd => H2O + dADP + trdox | cytosol | 1.17.4.1 | PSLF89_RS13545 or PSLF89_RS13540 | -
ATP:dAMP phosphotransferase | ATP + H+ + dAMP <=> ADP + dADP | cytosol | 2.7.4.11, 2.7.4.3 | PSLF89_RS04965 | -
ATP:dADP phosphotransferase | ATP + dADP <=> ADP + dATP | cytosol | 2.7.4.6 | PSLF89_RS05055 | -
ATP:GTP 3'-diphosphotransferase | ATP + GTP <=> AMP + 2 H+ + Guanosine 5'-triphosphate,3'-diphosphate | cytosol | 2.7.6.5 | PSLF89_RS04940 or PSLF89_RS10820 | -
ATP diphosphate-lyase (cyclizing; 3',5'-cyclic-AMP-forming) | ATP => PPi + H+ + cAMP | cytosol | 4.6.1.1 | PSLF89_RS09760 or PSLF89_RS09760 | -
2'-Deoxyguanosine 5'-diphosphate:oxidized-thioredoxin 2'-oxidoreductase | GDP + trdrd => H2O + dGDP + trdox | cytosol | 1.17.4.1 | PSLF89_RS13545 or PSLF89_RS13540 | -

Genes: PSLF89_RS07405, PSLF89_RS12510, PSLF89_RS12890, PSLF89_RS10820, PSLF89_RS04965, PSLF89_RS00375, PSLF89_RS00370, PSLF89_RS03870, PSLF89_RS02135, PSLF89_RS06730, PSLF89_RS05055, PSLF89_RS06850, PSLF89_RS12160, PSLF89_RS10810, PSLF89_RS06340, PSLF89_RS01105, PSLF89_RS04385, PSLF89_RS01110, PSLF89_RS13545, PSLF89_RS13540, PSLF89_RS03035, PSLF89_RS04940, PSLF89_RS09760, PSLF89_RS11375, PSLF89_RS03865, PSLF89_RS03880, PSLF89_RS11370